# Pantothenate and CoA biosynthesis - Arthrobacter sp. Hiyo4
KEGG pathway arty00770
Organism: Arthrobacter sp. Hiyo4 (Prokaryotes > Bacteria > Actinomycetota > Arthrobacter)
The steps and any description are KEGG's general ones. This genome's genes are matched to them by orthology.
Class: Metabolism > Metabolism of cofactors and vitamins

Coenzyme A biosynthesis, pantothenate => CoA (module M00120, complete in this genome):
1. Pantothenate => D-4'-Phosphopantothenate. ATP + Pantothenate <=> ADP + D-4'-Phosphopantothenate (R03018, EC 2.7.1.33). Catalysed by type I pantothenate kinase: AHiyo4_35880.
2. D-4'-Phosphopantothenate => (R)-4'-Phosphopantothenoyl-L-cysteine. Reaction R04230 or R04231. No gene is listed for this step.
3. (R)-4'-Phosphopantothenoyl-L-cysteine => Pantetheine 4'-phosphate. Reaction R03269. No gene is listed for this step.
4. Pantetheine 4'-phosphate <=> Dephospho-CoA. ATP + Pantetheine 4'-phosphate <=> Diphosphate + Dephospho-CoA (R03035, EC 2.7.7.3). Catalysed by pantetheine-phosphate adenylyltransferase: AHiyo4_29450.
5. Dephospho-CoA => CoA. ATP + Dephospho-CoA <=> ADP + CoA (R00130, EC 2.7.1.24). Catalysed by dephospho-CoA kinase: AHiyo4_22720.

Pantothenate biosynthesis, valine/L-aspartate => pantothenate (module M00119, partly present):
1. L-Valine <=> 3-Methyl-2-oxobutanoic acid. L-Valine + 2-Oxoglutarate <=> 3-Methyl-2-oxobutanoic acid + L-Glutamate (R01214, EC 2.6.1.42). Catalysed by branched-chain amino acid aminotransferase: AHiyo4_29890.
2. 3-Methyl-2-oxobutanoic acid => 2-Dehydropantoate. 5,10-Methylenetetrahydrofolate + 3-Methyl-2-oxobutanoic acid + H2O <=> Tetrahydrofolate + 2-Dehydropantoate (R01226, EC 2.1.2.11). Catalysed by 3-methyl-2-oxobutanoate hydroxymethyltransferase: AHiyo4_19290.
3. 2-Dehydropantoate <=> (R)-Pantoate. Reaction R02472. No gene is listed for this step.
4. New starting compound: L-Aspartate => beta-Alanine. L-Aspartate <=> beta-Alanine + CO2 (R00489, EC 4.1.1.11). Catalysed by aspartate 1-decarboxylase: AHiyo4_48570.
5. (R)-Pantoate + beta-Alanine => Pantothenate. ATP + (R)-Pantoate + beta-Alanine <=> AMP + Diphosphate + Pantothenate (R02473, EC 6.3.2.1). Catalysed by pantoate--beta-alanine ligase: AHiyo4_03120.

Further reactions:
  CoA + Apo-[acyl-carrier protein] => Acyl-carrier protein + Adenosine 3',5'-bisphosphate. CoA + Apo-[acyl-carrier protein] <=> Adenosine 3',5'-bisphosphate + Acyl-carrier protein (R01625, EC 2.7.8.7). Catalysed by holo-[acyl-carrier protein] synthase: AHiyo4_35820.
  Pyruvate => (S)-2-Acetolactate. (S)-2-Acetolactate + CO2 <=> 2 Pyruvate (R00226, EC 2.2.1.6). Catalysed by acetolactate synthase I/II/III large subunit: AHiyo4_09730, AHiyo4_30050; acetolactate synthase I/III small subunit: AHiyo4_30030.
  (S)-2-Acetolactate => (R)-2,3-Dihydroxy-3-methylbutanoate. (R)-2,3-Dihydroxy-3-methylbutanoate + NADP+ <=> (S)-2-Acetolactate + NADPH + H+ (R04439, EC 1.1.1.86). Catalysed by ketol-acid reductoisomerase: AHiyo4_30010.
  (R)-2,3-Dihydroxy-3-methylbutanoate => 3-Methyl-2-oxobutanoic acid. (R)-2,3-Dihydroxy-3-methylbutanoate <=> 3-Methyl-2-oxobutanoic acid + H2O (R04441, EC 4.2.1.9). Catalysed by dihydroxy-acid dehydratase: AHiyo4_30070.
  3-Ureidopropionate => beta-Alanine. 3-Ureidopropionate + H2O <=> beta-Alanine + CO2 + Ammonia (R00905, EC 3.5.1.6). Catalysed by beta-ureidopropionase / N-carbamoyl-L-amino-acid hydrolase: AHiyo4_46690.
  Pantetheine => Pantetheine 4'-phosphate. ATP + Pantetheine <=> ADP + Pantetheine 4'-phosphate (R02971, EC 2.7.1.33). Catalysed by type I pantothenate kinase: AHiyo4_35880.
  N-((R)-Pantothenoyl)-L-cysteine => (R)-4'-Phosphopantothenoyl-L-cysteine. ATP + N-((R)-Pantothenoyl)-L-cysteine <=> ADP + (R)-4'-Phosphopantothenoyl-L-cysteine (R04391, EC 2.7.1.33). Catalysed by type I pantothenate kinase: AHiyo4_35880.

Other genes on the map:
  AHiyo4_25500: coenzyme

Modules complete in this genome:
  Valine/isoleucine biosynthesis, pyruvate => valine / 2-oxobutanoate => isoleucine (M00019)
  Coenzyme A biosynthesis, pantothenate => CoA (M00120)
